Nitrogen metabolism - Lysobacter enzymogenes C3
KEGG pathway lez00910
Organism: Lysobacter enzymogenes C3 (Prokaryotes > Bacteria > other Gammaproteobacteria > Lysobacter)
Genes are placed on KEGG's reference pathway by orthology. The organism may not use every step.
Class: Metabolism > Energy metabolism

Reactions:
  Ammonia => L-Glutamine. ATP + L-Glutamate + Ammonia <=> ADP + Orthophosphate + L-Glutamine (R00253, EC 6.3.1.2). Catalysed by glutamine synthetase: glnA (GLE_5142).
  L-Glutamate <=> Ammonia. L-Glutamate + NAD+ + H2O <=> 2-Oxoglutarate + Ammonia + NADH + H+ (R00243, EC 1.4.1.2). Catalysed by glutamate dehydrogenase: GLE_2691.
  L-Glutamate <=> Ammonia. L-Glutamate + NADP+ + H2O <=> 2-Oxoglutarate + Ammonia + NADPH + H+ (R00248, EC 1.4.1.13). Catalysed by glutamate synthase (NADPH) large chain: GLE_0072; glutamate synthase (NADPH) small chain: GLE_0070.
  L-Glutamine => L-Glutamate. 2 L-Glutamate + NADP+ <=> L-Glutamine + 2-Oxoglutarate + NADPH + H+ (R00114, EC 1.4.1.13). Catalysed by glutamate synthase (NADPH) large chain: GLE_0072; glutamate synthase (NADPH) small chain: GLE_0070.
  CO2 => HCO3-. HCO3- + H+ <=> CO2 + H2O (R10092, EC 4.2.1.1). Catalysed by carbonic anhydrase: GLE_3022, GLE_2673; carbonic anhydrase: GLE_1975.
  2-Nitropropane => Nitrite. Ethylnitronate + Oxygen + Reduced FMN <=> Acetaldehyde + Nitrite + FMN + H2O (R00025, EC 1.13.12.16). Catalysed by nitronate monooxygenase: GLE_0230.
